Nitrotoluene degradation - Stenotrophomonas sp. WZN-1
KEGG pathway sten00633
Organism: Stenotrophomonas sp. WZN-1 (Prokaryotes > Bacteria > other Gammaproteobacteria > Stenotrophomonas)
The steps and any description are KEGG's general ones. This genome's genes are matched to them by orthology.
Class: Metabolism > Xenobiotics biodegradation and metabolism

[Reactions]
* Trinitrotoluene => 4-Hydroxylamino-2,6-dinitrotoluene. Trinitrotoluene + 2 NADPH + 2 H+ <=> 4-Hydroxylamino-2,6-dinitrotoluene + 2 NADP+ + H2O (R08014, EC 1.-.-.-). Catalysed by N-ethylmaleimide reductase: CCR98_12880, CCR98_17605.
* Trinitrotoluene => 4-Hydroxylamino-2,6-dinitrotoluene. Trinitrotoluene + 2 NADH + 2 H+ <=> 4-Hydroxylamino-2,6-dinitrotoluene + 2 NAD+ + H2O (R08017, EC 1.-.-.-). Catalysed by N-ethylmaleimide reductase: CCR98_12880, CCR98_17605.
* Trinitrotoluene => 2-Hydroxylamino-4,6-dinitrotoluene. Trinitrotoluene + 2 NADH + 2 H+ <=> 2-Hydroxylamino-4,6-dinitrotoluene + 2 NAD+ + H2O (R08042, EC 1.-.-.-). Catalysed by N-ethylmaleimide reductase: CCR98_12880, CCR98_17605.
